380_genome (pavan-kumar-s/community_modelling): arsenate detoxification III (mycothiol)
Organism: an organism or community that the file does not name
4 reactions and 113 genes.

1. ATP phosphohydrolase (protein-secreting), EC 7.1.2.2, 3.6.3.14
   H2O + ATP => Phosphate + H+ + ADP  (cytosol)
   Genes: ((NODE_1_793137_791947 or NODE_11_57985_59487 or NODE_11_22322_23809 or NODE_11_97352_98728 or NODE_2_499233_497476 or NODE_26_8751_9941 or NODE_5_7796_6477 or NODE_6_68014_69222) and (NODE_1_791017_789713 or NODE_11_24886_26184 or NODE_11_59619_60899 or NODE_2_497371_496094 or NODE_26_10808_12175) and NODE_1_818367_819257 and (NODE_1_319822_321585 or NODE_1_318039_319757 or NODE_1_40154_38355 or NODE_1_90201_88693 or NODE_1_703191_701707 or NODE_1_671482_670004 or NODE_1_480181_478697 or NODE_1_38240_36612 or NODE_1_872211_870745 or NODE_1_347871_347203 or NODE_1_134862_131746 or NODE_1_519951_518290 or NODE_10_41057_39264 or NODE_10_50563_48800 or NODE_10_98333_96888 or NODE_10_39194_37530 or NODE_10_9168_7666 or NODE_10_48542_47061 or NODE_10_104837_103296 or NODE_11_120997_122514 or NODE_12_94676_96124 or NODE_12_101315_102787 or NODE_12_65295_66770 or NODE_14_53775_52228 or NODE_17_44789_43515 or NODE_18_2139_1429 or NODE_2_453639_455090 or NODE_2_101595_100075 or NODE_2_103558_101828 or NODE_2_362131_363606 or NODE_2_325750_327204 or NODE_2_227491_226742 or NODE_2_285834_287279 or NODE_2_205476_204007 or NODE_2_5587_4916 or NODE_2_293867_293220 or NODE_20_25082_23565 or NODE_23_23536_25281 or NODE_23_25316_27166 or NODE_23_5281_6741 or NODE_23_18016_18723 or NODE_25_9701_7974 or NODE_25_11451_9721 or NODE_3_290582_292051 or NODE_3_225357_226814 or NODE_3_135743_137209 or NODE_3_371250_372002 or NODE_4_9978_10901 or NODE_4_39531_41180 or NODE_4_237759_239261 or NODE_4_225006_225839 or NODE_5_71186_69249 or NODE_5_141706_143445 or NODE_5_15883_14294 or NODE_5_139982_141685 or NODE_5_214439_212973 or NODE_6_144237_145664 or NODE_6_279086_279808 or NODE_6_294856_296343 or NODE_7_124177_125658 or NODE_7_133953_135404 or NODE_7_265999_267426 or NODE_8_24412_22943 or NODE_8_190362_188869 or NODE_8_46303_44795 or NODE_8_108371_107574 or NODE_9_158315_160075 or NODE_9_156688_158190) and NODE_11_56469_57437 and (NODE_11_61107_61601 or NODE_2_495998_495384) and NODE_14_28639_27899 and NODE_3_445771_442958 and NODE_3_150054_151622 and NODE_3_148459_149937 and NODE_4_177010_175964 and NODE_5_91972_90746) or NODE_3_476502_477182

2. mycothiol:NAD+ oxidoreductase, EC 1.8.1.15
   NAD + 2 Mycothiol <=> H+ + NADH + Mycothione  (cytosol)
   Genes: NODE_14_3257_1914

3. mycothiol:NADP+ oxidoreductase, EC 1.8.1.15
   NADP + 2 Mycothiol <=> H+ + NADPH + Mycothione  (cytosol)
   Genes: NODE_14_3257_1914

4. ATP phosphohydrolase (ferric-ion-transporting), EC 3.6.3.30, 7.2.2.e
   H2O [cytosol] + ATP [cytosol] + fe3 [extracellular space] => Phosphate [cytosol] + H+ [cytosol] + ADP [cytosol] + fe3 [cytosol]
   Genes: ((NODE_1_703203_701710 or NODE_1_671482_670004 or NODE_1_480181_478697 or NODE_1_90210_88741 or NODE_1_872211_870745 or NODE_1_818331_819176 or NODE_1_519951_518290 or NODE_1_218685_219788 or NODE_10_98375_96930 or NODE_10_9168_7666 or NODE_11_120976_122484 or NODE_12_94655_96121 or NODE_12_101315_102787 or NODE_12_65295_66770 or NODE_14_53796_52294 or NODE_18_2139_1429 or NODE_2_362131_363606 or NODE_2_325750_327204 or NODE_2_453624_455087 or NODE_2_285834_287279 or NODE_2_205476_204007 or NODE_20_25082_23565 or NODE_23_5236_6747 or NODE_23_18067_18726 or NODE_3_135743_137209 or NODE_3_290579_291991 or NODE_3_225309_226763 or NODE_4_9978_10901 or NODE_4_237759_239261 or NODE_5_71186_69249 or NODE_5_15883_14294 or NODE_5_214439_212973 or NODE_6_279086_279808 or NODE_6_144219_145649 or NODE_6_294856_296343 or NODE_7_124180_125673 or NODE_7_133935_135338 or NODE_8_190362_188869 or NODE_8_46303_44795 or NODE_8_24433_22949) and NODE_4_177010_175964) or NODE_27_1799_3469 or NODE_4_39531_41180 or NODE_4_352676_351360 or NODE_6_188055_190310

Genes: NODE_1_793137_791947, NODE_11_57985_59487, NODE_11_22322_23809, NODE_11_97352_98728, NODE_2_499233_497476, NODE_26_8751_9941, NODE_5_7796_6477, NODE_6_68014_69222, NODE_1_791017_789713, NODE_11_24886_26184, NODE_11_59619_60899, NODE_2_497371_496094, NODE_26_10808_12175, NODE_1_818367_819257, NODE_1_319822_321585, NODE_1_318039_319757, NODE_1_40154_38355, NODE_1_90201_88693, NODE_1_703191_701707, NODE_1_671482_670004, NODE_1_480181_478697, NODE_1_38240_36612, NODE_1_872211_870745, NODE_1_347871_347203, NODE_1_134862_131746, NODE_1_519951_518290, NODE_10_41057_39264, NODE_10_50563_48800, NODE_10_98333_96888, NODE_10_39194_37530, NODE_10_9168_7666, NODE_10_48542_47061, NODE_10_104837_103296, NODE_11_120997_122514, NODE_12_94676_96124, NODE_12_101315_102787, NODE_12_65295_66770, NODE_14_53775_52228, NODE_17_44789_43515, NODE_18_2139_1429, NODE_2_453639_455090, NODE_2_101595_100075, NODE_2_103558_101828, NODE_2_362131_363606, NODE_2_325750_327204, NODE_2_227491_226742, NODE_2_285834_287279, NODE_2_205476_204007, NODE_2_5587_4916, NODE_2_293867_293220, NODE_20_25082_23565, NODE_23_23536_25281, NODE_23_25316_27166, NODE_23_5281_6741, NODE_23_18016_18723, NODE_25_9701_7974, NODE_25_11451_9721, NODE_3_290582_292051, NODE_3_225357_226814, NODE_3_135743_137209, NODE_3_371250_372002, NODE_4_9978_10901, NODE_4_39531_41180, NODE_4_237759_239261, NODE_4_225006_225839, NODE_5_71186_69249, NODE_5_141706_143445, NODE_5_15883_14294, NODE_5_139982_141685, NODE_5_214439_212973, NODE_6_144237_145664, NODE_6_279086_279808, NODE_6_294856_296343, NODE_7_124177_125658, NODE_7_133953_135404, NODE_7_265999_267426, NODE_8_24412_22943, NODE_8_190362_188869, NODE_8_46303_44795, NODE_8_108371_107574, NODE_9_158315_160075, NODE_9_156688_158190, NODE_11_56469_57437, NODE_11_61107_61601, NODE_2_495998_495384, NODE_14_28639_27899, NODE_3_445771_442958, NODE_3_150054_151622, NODE_3_148459_149937, NODE_4_177010_175964, NODE_5_91972_90746, NODE_3_476502_477182, NODE_14_3257_1914, NODE_1_703203_701710, NODE_1_90210_88741, NODE_1_818331_819176, NODE_1_218685_219788, NODE_10_98375_96930, NODE_11_120976_122484, NODE_12_94655_96121, NODE_14_53796_52294, NODE_2_453624_455087, NODE_23_5236_6747, NODE_23_18067_18726, NODE_3_290579_291991, NODE_3_225309_226763, NODE_6_144219_145649, NODE_7_124180_125673, NODE_7_133935_135338, NODE_8_24433_22949, NODE_27_1799_3469, NODE_4_352676_351360, NODE_6_188055_190310